One subsystem of SRR9222212.asm1 (Gibbons-Lab/2021_microbiome_course_data), a genome-scale metabolic model of an organism or community that the file does not name: 7 reactions and 12 genes.
The model file names no subsystems; reactions are grouped by the subsystem or pathway that their identifiers have in BiGG, VMH, KEGG or MetaCyc, so a group may be only a fragment of its pathway.

reaction | equation | compartment | EC | gene rule | PMID
Alanine racemase | L-Alanine <=> D-Alanine | cytosol | 5.1.1.1 | k141_196_84 or k141_35_6 or k141_46_14 or k141_50_15 | -
L-alanine transaminase | 2-Oxoglutarate + L-Alanine <=> L-Glutamate + Pyruvate | cytosol | 2.6.1.2 | k141_102_53 or k141_253_26 or k141_55_71 | -
Aspartate transaminase | 2-Oxoglutarate + L-Aspartate <=> L-Glutamate + Oxaloacetate | cytosol | 2.6.1.1 | k141_253_26 or k141_50_60 | -
L-asparaginase | L-Asparagine + H2O => L-Aspartate + Ammonium | periplasm | 3.5.1.1, 3.5.1.38, 3.5.5.4 | k141_55_196 | -
L-asparaginase | L-Asparagine + H2O => L-Aspartate + Ammonium | cytosol | 3.5.1.1, 3.5.1.38, 3.5.5.4 | k141_194_38 or k141_50_14 or k141_55_196 | -
Asparagine synthase (glutamine-hydrolysing) | L-Aspartate + ATP + L-Glutamine + H2O => AMP + L-Asparagine + L-Glutamate + H+ + Diphosphate | cytosol | 6.3.5.4 | k141_194_38 or k141_50_14 | -
Asparagine synthetase | L-Aspartate + ATP + Ammonium => AMP + L-Asparagine + H+ + Diphosphate | cytosol | 6.3.1.1, 6.3.5.4 | k141_102_78 | -

Genes: k141_196_84, k141_35_6, k141_46_14, k141_50_15, k141_102_53, k141_253_26, k141_55_71, k141_194_38, k141_50_14, k141_55_196, k141_102_78, k141_50_60

Subsystem: Alanine and Aspartate Metabolism